A KEGG organism pathway
Organism: Bartonella quintana Toulouse (Prokaryotes > Bacteria > Alphaproteobacteria > Bartonella)
Projected from a reference pathway through KEGG orthologs, so not all of it need apply to this organism.

[Reactions]
- L-Selenocysteine => L-Alanine + Hydrogen selenide. L-Selenocysteine + Reduced acceptor <=> Hydrogen selenide + L-Alanine + Acceptor (R03599, EC 4.4.1.16). Catalysed by cysteine desulfurase / selenocysteine lyase: nifS2 (BQ05980).
- L-Selenomethionine => Selenomethionyl-tRNA(Met). ATP + L-Selenomethionine + tRNA(Met) <=> AMP + Diphosphate + Selenomethionyl-tRNA(Met) (R04773, EC 6.1.1.10). Catalysed by methionyl-tRNA synthetase: metS (BQ06090).
- Selenite => Hydrogen selenide. Hydrogen selenide + 3 NADP+ + 3 H2O <=> Selenite + 3 NADPH + 5 H+ (R03596, EC 1.8.1.9). Catalysed by thioredoxin reductase (NADPH): trxB (BQ09280).
- Methylselenic acid => Methaneselenol. 2 NADPH + 2 H+ + Methylselenic acid <=> 2 NADP+ + 2 H2O + Methaneselenol (R09372, EC 1.8.1.9). Catalysed by thioredoxin reductase (NADPH): trxB.

Name of this pathway: Selenocompound metabolism - Bartonella quintana Toulouse
KEGG pathway bqu00450
Class: Metabolism > Metabolism of other amino acids
